A KEGG organism pathway
Organism: Physeter macrocephalus (sperm whale) (Eukaryotes > Animals > Mammals > Artiodactyla) (part 4 of 15)
Derived from the reference map by orthology, which does not show that the pathway is active here.

Reaction sequence 31
(5) 4-Fumarylacetoacetate <=> Acetoacetate + Fumarate. Acetoacetate + Fumarate <=> 4-Fumarylacetoacetate + H2O (R01364, EC 3.7.1.2). Catalysed by fumarylacetoacetase: FAH (102982765).

Reaction sequence 32
(1) GTP <=> Formamidopyrimidine nucleoside triphosphate. GTP + H2O <=> Formamidopyrimidine nucleoside triphosphate (R00428, EC 3.5.4.16). Catalysed by GTP cyclohydrolase IA: GCH1 (102979997).
(2) Formamidopyrimidine nucleoside triphosphate <=> 2,5-Diaminopyrimidine nucleoside triphosphate. Formamidopyrimidine nucleoside triphosphate + H2O <=> 2,5-Diaminopyrimidine nucleoside triphosphate + Formate (R05046, EC 3.5.4.16). Catalysed by GTP cyclohydrolase IA: GCH1.
(3) 2,5-Diaminopyrimidine nucleoside triphosphate <=> 2,5-Diamino-6-(5'-triphosphoryl-3',4'-trihydroxy-2'-oxopentyl)-amino-4-oxopyrimidine (R05048, EC 3.5.4.16). Catalysed by GTP cyclohydrolase IA: GCH1.
(4) 2,5-Diamino-6-(5'-triphosphoryl-3',4'-trihydroxy-2'-oxopentyl)-amino-4-oxopyrimidine <=> 7,8-Dihydroneopterin 3'-triphosphate. 7,8-Dihydroneopterin 3'-triphosphate + H2O <=> 2,5-Diamino-6-(5'-triphosphoryl-3',4'-trihydroxy-2'-oxopentyl)-amino-4-oxopyrimidine (R04639, EC 3.5.4.16). Catalysed by GTP cyclohydrolase IA: GCH1.
(5) 7,8-Dihydroneopterin 3'-triphosphate <=> 6-Pyruvoyltetrahydropterin. 7,8-Dihydroneopterin 3'-triphosphate <=> 6-Pyruvoyltetrahydropterin + Triphosphate (R04286, EC 4.2.3.12). Catalysed by 6-pyruvoyltetrahydropterin/6-carboxytetrahydropterin synthase: PTS (102975447).
(6) 6-Pyruvoyltetrahydropterin <=> Tetrahydrobiopterin. Tetrahydrobiopterin + 2 NADP+ <=> 6-Pyruvoyltetrahydropterin + 2 NADPH + 2 H+ (R08208, EC 1.1.1.153). Catalysed by sepiapterin reductase: SPR (102983444).

Reaction sequence 33
(1) UDP <=> dUDP. Reaction R02018 (RRM1, RRM2, RRM2B), as in step 7 of reaction sequence 15.
(2) dUDP <=> dUTP. Reaction R02331 (NME7, NME1, 102978885, NME3, NME6, NME4, AK9), as in step 8 of reaction sequence 15.
(3) dUTP <=> dUMP. dUTP + H2O <=> dUMP + Diphosphate (R02100, EC 3.6.1.23). Catalysed by dUTP diphosphatase: 102976077, 102989062, DUT (102992102).
(4) dUMP <=> dTMP. dUMP + 5,10-Methylenetetrahydrofolate <=> Dihydrofolate + dTMP (R02101, EC 2.1.1.45). Catalysed by thymidylate synthase: TYMS (102988335).
(5) dTMP <=> dTDP. ATP + dTMP <=> ADP + dTDP (R02094, EC 2.7.4.9). Catalysed by dTMP kinase: DTYMK (102984466).
(6) dTDP <=> dTTP. ATP + dTDP <=> ADP + dTTP (R02093, EC 2.7.4.6). Catalysed by nucleoside-diphosphate kinase: NME7, NME1, 102978885, NME3, NME6, NME4; adenylate/nucleoside-diphosphate kinase: AK9.

Reaction sequence 34
(1) UDP-N-acetyl-alpha-D-glucosamine <=> N-Acetyl-D-mannosamine. UDP-N-acetyl-alpha-D-glucosamine + H2O <=> N-Acetyl-D-mannosamine + UDP (R00414, EC 3.2.1.183). Catalysed by bifunctional UDP-N-acetylglucosamine 2-epimerase / N-acetylmannosamine kinase: GNE (102992566).
(2) N-Acetyl-D-mannosamine <=> N-Acetyl-D-mannosamine 6-phosphate. ATP + N-Acetyl-D-mannosamine <=> ADP + N-Acetyl-D-mannosamine 6-phosphate (R02705, EC 2.7.1.60). Catalysed by bifunctional UDP-N-acetylglucosamine 2-epimerase / N-acetylmannosamine kinase: GNE.
(3) N-Acetyl-D-mannosamine 6-phosphate <=> N-Acetylneuraminate 9-phosphate. N-Acetylneuraminate 9-phosphate + Orthophosphate <=> N-Acetyl-D-mannosamine 6-phosphate + Phosphoenolpyruvate + H2O (R04435, EC 2.5.1.56, 2.5.1.57). Catalysed by sialic acid synthase: NANS (102975186).
(4) N-Acetylneuraminate 9-phosphate <=> N-Acetylneuraminate. N-Acetylneuraminate 9-phosphate + H2O <=> N-Acetylneuraminate + Orthophosphate (R01805, EC 3.1.3.29). Catalysed by N-acylneuraminate-9-phosphatase: 102982673.
(5) N-Acetylneuraminate <=> CMP-N-acetylneuraminate. CTP + N-Acetylneuraminate <=> Diphosphate + CMP-N-acetylneuraminate (R01117, EC 2.7.7.43). Catalysed by N-acylneuraminate/3-deoxy-D-glycero-D-galacto-nononate cytidylyltransferase: CMAS (102986559).
(6) CMP-N-acetylneuraminate <=> CMP-N-glycoloylneuraminate. CMP-N-acetylneuraminate + 2 Ferrocytochrome b5 + Oxygen + 2 H+ <=> CMP-N-glycoloylneuraminate + 2 Ferricytochrome b5 + H2O (R01115, EC 1.14.18.2). Catalysed by CMP-N-acetylneuraminate monooxygenase: 102977564.

Reaction sequence 35
(1) Pregnenolone <=> 17alpha-Hydroxypregnenolone. Reaction R03783 (CYP17A1), as in step 1 of reaction sequence 22.
(2) 17alpha-Hydroxypregnenolone <=> Dehydroepiandrosterone. Reaction R08517 (CYP17A1), as in step 2 of reaction sequence 28.
(3) Dehydroepiandrosterone <=> Androstenedione. Reaction R01837 (102987751), as in step 3 of reaction sequence 28.
(4) Androstenedione <=> Testosterone. Testosterone + NAD+ <=> Androstenedione + NADH + H+ (R01836, EC 1.1.1.239, 1.1.1.51). Catalysed by aldo-keto reductase family 1 member C3: 102978533; 17beta-estradiol 17-dehydrogenase / all-trans-retinol dehydrogenase (NAD+) / 3alpha(17beta)-hydroxysteroid dehydrogenase (NAD+): 102988625; 17beta-estradiol 17-dehydrogenase / 3alpha(17beta)-hydroxysteroid dehydrogenase (NAD+) / 3-oxoacyl-[acyl-carrier protein] reductase alpha subunit: HSD17B8 (102973624). Alternatively: Testosterone + NADP+ <=> Androstenedione + NADPH + H+ (R01838, EC 1.1.1.51, 1.1.1.64). Catalysed by aldo-keto reductase family 1 member C3: 102978533; testosterone 17beta-dehydrogenase (NADP+): HSD17B3.
(5) Testosterone <=> Dihydrotestosterone. Dihydrotestosterone + NADP+ <=> Testosterone + NADPH + H+ (R02497, EC 1.3.1.22). Catalysed by 3-oxo-5-alpha-steroid 4-dehydrogenase 1: SRD5A1; 3-oxo-5-alpha-steroid 4-dehydrogenase 2: SRD5A2 (102974072); 3-oxo-5-alpha-steroid 4-dehydrogenase 3 / polyprenol reductase: SRD5A3 (102987064).

Reaction sequence 36
(1) Progesterone <=> 17alpha-Hydroxyprogesterone. Progesterone + [Reduced NADPH---hemoprotein reductase] + Oxygen <=> 17alpha-Hydroxyprogesterone + [Oxidized NADPH---hemoprotein reductase] + H2O (R02211, EC 1.14.14.19). Catalysed by steroid 17alpha-monooxygenase / 17alpha-hydroxyprogesterone deacetylase: CYP17A1.
(2) 17alpha-Hydroxyprogesterone <=> 11-Deoxycortisol. 17alpha-Hydroxyprogesterone + [Reduced NADPH---hemoprotein reductase] + Oxygen <=> 11-Deoxycortisol + [Oxidized NADPH---hemoprotein reductase] + H2O (R03326, EC 1.14.14.16). Catalysed by steroid 21-monooxygenase: CYP21A2 (102985160).
(3) 11-Deoxycortisol <=> Cortisol. 11-Deoxycortisol + 2 Reduced ferredoxin + Oxygen + 2 H+ <=> Cortisol + 2 Oxidized ferredoxin + H2O (R02843, EC 1.14.15.4). Catalysed by steroid 11beta-monooxygenase: 102988484.
(4) Cortisol <=> Cortisone. Cortisol + NAD+ <=> Cortisone + NADH + H+ (R02834, EC 1.1.1.-). Catalysed by corticosteroid 11-beta-dehydrogenase isozyme 2: HSD11B2 (102976970). Alternatively: Cortisol + NADP+ <=> Cortisone + NADPH + H+ (R02836, EC 1.1.1.146). Catalysed by corticosteroid 11-beta-dehydrogenase isozyme 1: HSD11B1L (102979045), HSD11B1 (102992666).

Reaction sequence 37
(1) Ammonia <=> Carbamoyl phosphate. 2 ATP + Ammonia + CO2 + H2O <=> 2 ADP + Orthophosphate + Carbamoyl phosphate (R00149, EC 6.3.4.16). Catalysed by carbamoyl-phosphate synthase (ammonia): CPS1 (102973240).
(2) Carbamoyl phosphate + L-Ornithine <=> L-Citrulline. Carbamoyl phosphate + L-Ornithine <=> Orthophosphate + L-Citrulline (R01398, EC 2.1.3.3). Catalysed by ornithine carbamoyltransferase: OTC (102991483).
(3) L-Citrulline + L-Aspartate <=> N-(L-Arginino)succinate. ATP + L-Citrulline + L-Aspartate <=> AMP + Diphosphate + N-(L-Arginino)succinate (R01954, EC 6.3.4.5). Catalysed by argininosuccinate synthase: ASS1 (102988036).
(4) N-(L-Arginino)succinate <=> L-Arginine + Fumarate. N-(L-Arginino)succinate <=> Fumarate + L-Arginine (R01086, EC 4.3.2.1). Catalysed by argininosuccinate lyase: ASL (102983048).
(5) L-Arginine <=> L-Ornithine + Urea. L-Arginine + H2O <=> L-Ornithine + Urea (R00551, EC 3.5.3.1). Catalysed by arginase: ARG1 (102985848), ARG2 (102993268).

Reaction sequence 38
(1) IMP <=> Xanthosine 5'-phosphate. IMP + NAD+ + H2O <=> Xanthosine 5'-phosphate + NADH + H+ (R01130, EC 1.1.1.205). Catalysed by IMP dehydrogenase: IMPDH1 (102973312), IMPDH2 (102989382), 102992148.
(2) Xanthosine 5'-phosphate <=> GMP. ATP + Xanthosine 5'-phosphate + Ammonia <=> AMP + Diphosphate + GMP (R01230, EC 6.3.5.2). Catalysed by GMP synthase (glutamine-hydrolysing): GMPS (102973146). Alternatively: ATP + Xanthosine 5'-phosphate + L-Glutamine + H2O <=> AMP + Diphosphate + GMP + L-Glutamate (R01231, EC 6.3.5.2). Catalysed by GMP synthase (glutamine-hydrolysing): GMPS.
(3) GMP <=> GDP. ATP + GMP <=> ADP + GDP (R00332, EC 2.7.4.8). Catalysed by guanylate kinase: GUK1 (102988817).
(4) GDP <=> GTP. ATP + GDP <=> ADP + GTP (R00330, EC 2.7.4.6). Catalysed by nucleoside-diphosphate kinase: NME7, NME1, 102978885, NME3, NME6, NME4; adenylate/nucleoside-diphosphate kinase: AK9.

Reaction sequence 39
(1) UMP <=> UDP. ATP + UMP <=> ADP + UDP (R00158, EC 2.7.4.14). Catalysed by UMP-CMP kinase: CMPK1 (102979686); UMP-CMP kinase 2, mitochondrial: CMPK2 (102975058).
(2) UDP <=> UTP. ATP + UDP <=> ADP + UTP (R00156, EC 2.7.4.6). Catalysed by nucleoside-diphosphate kinase: NME7, NME1, 102978885, NME3, NME6, NME4; adenylate/nucleoside-diphosphate kinase: AK9.
(3) UTP <=> CTP. ATP + UTP + Ammonia <=> ADP + Orthophosphate + CTP (R00571, EC 6.3.4.2). Catalysed by CTP synthase: CTPS2 (102986139), CTPS1 (102995175). Alternatively: ATP + UTP + L-Glutamine + H2O <=> ADP + Orthophosphate + CTP + L-Glutamate (R00573, EC 6.3.4.2). Catalysed by CTP synthase: CTPS2, CTPS1.
(4) CTP <=> CDP. ATP + CDP <=> ADP + CTP (R00570, EC 2.7.4.6). Catalysed by nucleoside-diphosphate kinase: NME7, NME1, 102978885, NME3, NME6, NME4; adenylate/nucleoside-diphosphate kinase: AK9.

Reaction sequence 40
(1) Tetrahydrofolate <=> 5,10-Methylenetetrahydrofolate. 5,10-Methylenetetrahydrofolate + Glycine + H2O <=> Tetrahydrofolate + L-Serine (R00945, EC 2.1.2.1). Catalysed by glycine hydroxymethyltransferase: SHMT2 (102975610), SHMT1 (102975788).
(2) 5,10-Methylenetetrahydrofolate <=> 5,10-Methenyltetrahydrofolate. 5,10-Methylenetetrahydrofolate + NADP+ <=> 5,10-Methenyltetrahydrofolate + NADPH (R01220, EC 1.5.1.5). Catalysed by methylenetetrahydrofolate dehydrogenase (NADP+) / methenyltetrahydrofolate cyclohydrolase / formyltetrahydrofolate synthetase: MTHFD1 (102996417). Alternatively: 5,10-Methylenetetrahydrofolate + NAD+ <=> 5,10-Methenyltetrahydrofolate + NADH (R01218, EC 1.5.1.15). Catalysed by methylenetetrahydrofolate dehydrogenase(NAD+) / 5,10-methenyltetrahydrofolate cyclohydrolase: MTHFD2 (102978086), MTHFD2L (102982589), 112067504.
(3) 5,10-Methenyltetrahydrofolate <=> 10-Formyltetrahydrofolate. 5,10-Methenyltetrahydrofolate + H2O <=> 10-Formyltetrahydrofolate + H+ (R01655, EC 3.5.4.9). Catalysed by methylenetetrahydrofolate dehydrogenase (NADP+) / methenyltetrahydrofolate cyclohydrolase / formyltetrahydrofolate synthetase: MTHFD1; methylenetetrahydrofolate dehydrogenase(NAD+) / 5,10-methenyltetrahydrofolate cyclohydrolase: MTHFD2, MTHFD2L, 112067504.
(4) 10-Formyltetrahydrofolate <=> Tetrahydrofolate. Tetrahydrofolate + Formate + ATP <=> ADP + Orthophosphate + 10-Formyltetrahydrofolate (R00943, EC 6.3.4.3). Catalysed by methylenetetrahydrofolate dehydrogenase (NADP+) / methenyltetrahydrofolate cyclohydrolase / formyltetrahydrofolate synthetase: MTHFD1; monofunctional C1-tetrahydrofolate synthase, mitochondrial: MTHFD1L (102983699).

Reaction sequence 41
(1) L-Tyrosine <=> 3,4-Dihydroxy-L-phenylalanine. L-Tyrosine + Oxygen <=> 3,4-Dihydroxy-L-phenylalanine + H2O (R00731, EC 1.14.18.1). Catalysed by tyrosinase: TYR (102989004). Alternatively: Tetrahydrobiopterin + L-Tyrosine + Oxygen <=> 3,4-Dihydroxy-L-phenylalanine + Dihydrobiopterin + H2O (R01815, EC 1.14.16.2). Catalysed by tyrosine 3-monooxygenase: TH (102996827).
(2) 3,4-Dihydroxy-L-phenylalanine <=> Dopamine. 3,4-Dihydroxy-L-phenylalanine <=> Dopamine + CO2 (R02080, EC 4.1.1.28). Catalysed by aromatic-L-amino-acid/L-tryptophan decarboxylase: DDC (102988654).
(3) Dopamine <=> L-Noradrenaline. Dopamine + 2 Ascorbate + Oxygen <=> L-Noradrenaline + 2 Monodehydroascorbate + H2O (R02535, EC 1.14.17.1). Catalysed by dopamine beta-monooxygenase: DBH (102990638).
(4) L-Noradrenaline <=> L-Adrenaline. S-Adenosyl-L-methionine + L-Noradrenaline <=> S-Adenosyl-L-homocysteine + L-Adrenaline (R02533, EC 2.1.1.28). Catalysed by phenylethanolamine N-methyltransferase: PNMT (102991209).

Reaction sequence 42
(1) Pantothenate <=> D-4'-Phosphopantothenate. ATP + Pantothenate <=> ADP + D-4'-Phosphopantothenate (R03018, EC 2.7.1.33). Catalysed by type II pantothenate kinase: 102977352, PANK1 (102994406), PANK3 (102995917).
(2) D-4'-Phosphopantothenate <=> (R)-4'-Phosphopantothenoyl-L-cysteine. ATP + D-4'-Phosphopantothenate + L-Cysteine <=> AMP + Diphosphate + (R)-4'-Phosphopantothenoyl-L-cysteine (R04230, EC 6.3.2.51). Catalysed by phosphopantothenate---cysteine ligase (ATP): PPCS (102982388).
(3) (R)-4'-Phosphopantothenoyl-L-cysteine <=> Pantetheine 4'-phosphate. (R)-4'-Phosphopantothenoyl-L-cysteine <=> Pantetheine 4'-phosphate + CO2 (R03269, EC 4.1.1.36). Catalysed by phosphopantothenoylcysteine decarboxylase: PPCDC (102981607).
(4) Pantetheine 4'-phosphate <=> Dephospho-CoA. ATP + Pantetheine 4'-phosphate <=> Diphosphate + Dephospho-CoA (R03035, EC 2.7.7.3). Catalysed by phosphopantetheine adenylyltransferase / dephospho-CoA kinase: COASY (102974646).
(5) Dephospho-CoA <=> CoA. ATP + Dephospho-CoA <=> ADP + CoA (R00130, EC 2.7.1.24). Catalysed by phosphopantetheine adenylyltransferase / dephospho-CoA kinase: COASY.

Reaction sequence 43
(1) Palmitoyl-CoA <=> 3-Dehydrosphinganine. Palmitoyl-CoA + L-Serine <=> 3-Dehydrosphinganine + CoA + CO2 (R01281, EC 2.3.1.50). Catalysed by serine palmitoyltransferase: SPTLC2 (102973502), SPTLC1 (102977076), SPTLC3 (102985124).
(2) 3-Dehydrosphinganine <=> Sphinganine. Sphinganine + NADP+ <=> 3-Dehydrosphinganine + NADPH + H+ (R02978, EC 1.1.1.102). Catalysed by 3-dehydrosphinganine reductase: KDSR (102987280).
(3) Sphinganine <=> Dihydroceramide. Acyl-CoA + Sphinganine <=> CoA + Dihydroceramide (R06517, EC 2.3.1.291, 2.3.1.297, 2.3.1.298, 2.3.1.299). Catalysed by sphingoid base N-stearoyltransferase: CERS1 (102977839); sphingoid base N-palmitoyltransferase: CERS6 (102983287), CERS5 (112064695); very-long-chain ceramide synthase: CERS2 (102982142), CERS4 (102991761); very-long-chain ceramide synthase / ultra-long-chain ceramide synthase: CERS3 (102975484).
(4) Dihydroceramide <=> N-Acylsphingosine. Dihydroceramide + 2 Ferrocytochrome b5 + Oxygen + 2 H+ <=> N-Acylsphingosine + 2 Ferricytochrome b5 + 2 H2O (R06519, EC 1.14.19.17). Catalysed by sphingolipid 4-desaturase/C4-monooxygenase: DEGS2 (102973359), DEGS1 (102974202).
(5) N-Acylsphingosine <=> Sphingosine. N-Acylsphingosine + H2O <=> Fatty acid + Sphingosine (R01494, EC 3.5.1.23). Catalysed by alkaline ceramidase: ACER1 (102985614), ACER2 (102987221); acid ceramidase: ASAH1 (102977037); neutral ceramidase: ASAH2 (102979782).

Reaction sequence 44
(1) (Glc)3 (GlcNAc)2 (Man)9 (Asn)1 <=> (Glc)2 (GlcNAc)2 (Man)9 (Asn)1. H2O + G00009 <=> beta-D-Glucose + G00171 (R05979, EC 3.2.1.106). Catalysed by mannosyl-oligosaccharide glucosidase: MOGS (102973351).
(2) (Glc)2 (GlcNAc)2 (Man)9 (Asn)1 <=> (Glc)1 (GlcNAc)2 (Man)9 (Asn)1. H2O + G00171 <=> D-Glucose + G00010 (R05980, EC 3.2.1.207). Catalysed by mannosyl-oligosaccharide alpha-1,3-glucosidase: GANAB (102996366).
(3) (Glc)1 (GlcNAc)2 (Man)9 (Asn)1 <=> (GlcNAc)2 (Man)9 (Asn)1. H2O + G00010 <=> D-Glucose + G00011 (R05981, EC 3.2.1.207). Catalysed by mannosyl-oligosaccharide alpha-1,3-glucosidase: GANAB.
(4) (GlcNAc)2 (Man)9 (Asn)1 <=> (GlcNAc)2 (Man)8 (Asn)1. H2O + G00011 <=> D-Mannose + G10694 (R06722, EC 3.2.1.209). Catalysed by endoplasmic reticulum Man9GlcNAc2 1,2-alpha-mannosidase: 102987847, 112065486.
(5) (GlcNAc)2 (Man)8 (Asn)1 <=> (GlcNAc)2 (Man)5 (Asn)1. G10694 + 3 H2O <=> G00012 + 3 D-Mannose (R12479, EC 3.2.1.113). Catalysed by mannosyl-oligosaccharide alpha-1,2-mannosidase: MAN1A1 (102982982), MAN1C1 (102991760), MAN1A2 (102996939).

Reaction sequence 45 (genes listed for only part of it)
(1) Keratan sulfate <=> (Gal)2 (GlcNAc)2 (S)3. Reaction R07805. No gene is listed for this step.
(2) (Gal)2 (GlcNAc)2 (S)3 <=> (Gal)2 (GlcNAc)2 (S)2. G01945 + H2O <=> G01977 + Sulfate (R07806, EC 3.1.6.4). Catalysed by N-acetylgalactosamine-6-sulfatase: 102995899.
(3) (Gal)2 (GlcNAc)2 (S)2 <=> (Gal)1 (GlcNAc)2 (S)2. G01977 + H2O <=> G13073 + D-Galactose (R07807, EC 3.2.1.23). Catalysed by beta-galactosidase: GLB1 (102991915).
(4) (Gal)1 (GlcNAc)2 (S)2 <=> (Gal)1 (GlcNAc)2 (S)1. G13073 + H2O <=> G13074 + Sulfate (R07808, EC 3.1.6.14). Catalysed by N-acetylglucosamine-6-sulfatase: GNS.
(5) (Gal)1 (GlcNAc)2 (S)1 <=> (Gal)1 (GlcNAc)1 (S)1. G13074 + H2O <=> G01391 + N-Acetyl-D-glucosamine (R07809, EC 3.2.1.52). Catalysed by hexosaminidase: HEXA (102981971), HEXB (102989369).
Alternative to steps 4-5: (Gal)1 (GlcNAc)2 (S)2 <=> (Gal)1 (GlcNAc)1 (S)1. G13073 + H2O <=> G01391 + N-Acetyl-D-glucosamine 6-sulfate (R07810, EC 3.2.1.52). Catalysed by hexosaminidase: HEXA, HEXB.

Reaction sequence 46
(1) GTP <=> (8S)-3',8-Cyclo-7,8-dihydroguanosine 5'-triphosphate. GTP + S-Adenosyl-L-methionine + Reduced acceptor <=> (8S)-3',8-Cyclo-7,8-dihydroguanosine 5'-triphosphate + 5'-Deoxyadenosine + L-Methionine + Acceptor (R09394, EC 4.1.99.22). Catalysed by GTP 3',8-cyclase / cyclic pyranopterin monophosphate synthase: MOCS1 (102983353).
(2) (8S)-3',8-Cyclo-7,8-dihydroguanosine 5'-triphosphate <=> Precursor Z. (8S)-3',8-Cyclo-7,8-dihydroguanosine 5'-triphosphate + H2O <=> Precursor Z + Diphosphate (R11372, EC 4.6.1.17). Catalysed by GTP 3',8-cyclase / cyclic pyranopterin monophosphate synthase: MOCS1.
(3) Precursor Z <=> Molybdopterin. Precursor Z + 2 Thiocarboxy-[sulfur-carrier protein] <=> Molybdopterin + 2 Sulfur-carrier protein (R09395, EC 2.8.1.12). Catalysed by molybdopterin synthase catalytic subunit: MOCS2 (102977524).
(4) Molybdopterin <=> Adenylated molybdopterin. ATP + Molybdopterin <=> Diphosphate + Adenylated molybdopterin (R09726, EC 2.7.7.75). Catalysed by gephyrin: GPHN (102995217).
(5) Adenylated molybdopterin <=> Molybdoenzyme molybdenum cofactor. Adenylated molybdopterin + Molybdate <=> Molybdoenzyme molybdenum cofactor + AMP + H2O (R09735, EC 2.10.1.1). Catalysed by gephyrin: GPHN.

Reaction sequence 47
(1) GMP <=> Guanosine. GMP + H2O <=> Guanosine + Orthophosphate (R01227, EC 3.1.3.5). Catalysed by 5'-nucleotidase: NT5M, NT5C, NT5C1A, NT5C2, NT5C1B; 5'-nucleotidase: NT5E.
(2) Guanosine <=> Guanine. Guanosine + Orthophosphate <=> Guanine + alpha-D-Ribose 1-phosphate (R02147, EC 2.4.2.1). Catalysed by purine-nucleoside phosphorylase: PNP; purine-nucleoside/S-methyl-5'-thioadenosine phosphorylase / adenosine deaminase: LACC1.
(3) Guanine <=> Xanthine. Guanine + H2O <=> Xanthine + Ammonia (R01676, EC 3.5.4.3). Catalysed by guanine deaminase: GDA (102981161).
(4) Xanthine <=> Urate. Reaction R02103 (XDH), as in step 7 of reaction sequence 14. Alternatively: Reaction R02107 (XDH), as in step 7 of reaction sequence 14.

Reaction sequence 48
(1) L-Tyrosine <=> 3-Iodo-L-tyrosine. Hydroiodic acid + 3-Iodo-L-tyrosine <=> Iodine + L-Tyrosine (R03539, EC 1.11.1.8). Catalysed by thyroid peroxidase: TPO (102992243).
(2) 3-Iodo-L-tyrosine <=> 3,5-Diiodo-L-tyrosine. Hydroiodic acid + 3,5-Diiodo-L-tyrosine <=> 3-Iodo-L-tyrosine + Iodine (R03973, EC 1.11.1.8). Catalysed by thyroid peroxidase: TPO.
(3) 3,5-Diiodo-L-tyrosine <=> Triiodothyronine. 3-Iodo-L-tyrosine + 3,5-Diiodo-L-tyrosine + Hydrogen peroxide <=> Triiodothyronine + Dehydroalanine + 2 H2O (R03953, EC 1.11.1.8). Catalysed by thyroid peroxidase: TPO.
(4) From the product of step 2: 3,5-Diiodo-L-tyrosine <=> Thyroxine. 2 3,5-Diiodo-L-tyrosine + Hydrogen peroxide <=> Thyroxine + Dehydroalanine + 2 H2O (R03208, EC 1.11.1.8). Catalysed by thyroid peroxidase: TPO.

Reaction sequence 49
(1) L-Methionine <=> S-Adenosyl-L-methionine. Reaction R00177 (MAT1A, MAT2A, MAT2B), as in step 1 of reaction sequence 10.
(2) S-Adenosyl-L-methionine <=> S-Adenosyl-L-homocysteine. S-Adenosyl-L-methionine + DNA cytosine <=> S-Adenosyl-L-homocysteine + 5-Methylcytosine in DNA (R04858, EC 2.1.1.37). Catalysed by DNA (cytosine-5)-methyltransferase 1: DNMT1 (102989055); DNA (cytosine-5)-methyltransferase 3: DNMT3A (102986976).
(3) S-Adenosyl-L-homocysteine <=> L-Homocysteine. S-Adenosyl-L-homocysteine + H2O <=> Adenosine + L-Homocysteine (R00192, EC 3.13.2.1). Catalysed by adenosylhomocysteinase: AHCYL2 (102974727), AHCYL1 (102974954), AHCY (102982241), 112062599.
(4) L-Serine + L-Homocysteine <=> L-Cystathionine. L-Serine + L-Homocysteine <=> L-Cystathionine + H2O (R01290, EC 4.2.1.22). Catalysed by cystathionine beta-synthase: CBS (102987965).

Reaction sequence 50
(1) IMP <=> N6-(1,2-Dicarboxyethyl)-AMP. GTP + IMP + L-Aspartate <=> GDP + Orthophosphate + N6-(1,2-Dicarboxyethyl)-AMP (R01135, EC 6.3.4.4). Catalysed by adenylosuccinate synthase: ADSS1 (102979919), ADSS2 (102984421).
(2) N6-(1,2-Dicarboxyethyl)-AMP <=> AMP. N6-(1,2-Dicarboxyethyl)-AMP <=> Fumarate + AMP (R01083, EC 4.3.2.2). Catalysed by adenylosuccinate lyase: ADSL (102980772).
(3) AMP => ADP. ATP + AMP <=> 2 ADP (R00127, EC 2.7.4.3). Catalysed by adenylate kinase: AK4 (102973596), AK7 (102975950), AK5 (102976143), AK2 (102984647), AK1 (102990329), 102990948, 114487447, 114487448; adenylate kinase: AK6 (102985912); adenylate/nucleoside-diphosphate kinase: AK9. Alternatively: Nucleoside triphosphate + AMP <=> NDP + ADP (R00333, EC 2.7.4.10). Catalysed by nucleoside-triphosphate--adenylate kinase: AK3 (102984028).
(4) ADP <=> ATP. ATP + NDP <=> ADP + Nucleoside triphosphate (R00331, EC 2.7.4.6). Catalysed by nucleoside-diphosphate kinase: NME7, NME1, 102978885, NME3, NME6, NME4; adenylate/nucleoside-diphosphate kinase: AK9.

Reaction sequence 51
(1) 1-Phosphatidyl-D-myo-inositol <=> 1-Phosphatidyl-1D-myo-inositol 4-phosphate. ATP + 1-Phosphatidyl-D-myo-inositol <=> ADP + 1-Phosphatidyl-1D-myo-inositol 4-phosphate (R03361, EC 2.7.1.67). Catalysed by phosphatidylinositol 4-kinase A: 102988352; phosphatidylinositol 4-kinase type 2: PI4K2A (102977885), PI4K2B (102989626); phosphatidylinositol 4-kinase B: 102989189, PI4KB (114486178).
(2) 1-Phosphatidyl-1D-myo-inositol 4-phosphate <=> 1-Phosphatidyl-D-myo-inositol 4,5-bisphosphate. ATP + 1-Phosphatidyl-1D-myo-inositol 4-phosphate <=> ADP + 1-Phosphatidyl-D-myo-inositol 4,5-bisphosphate (R03469, EC 2.7.1.68). Catalysed by 1-phosphatidylinositol-4-phosphate 5-kinase: PIP5K1B (102973790), PIP5K1A (102988075), PIP5K1C (102990690); phosphatidylinositol-4-phosphate 5-kinase-like protein 1: PIP5KL1 (102990868).
(3) 1-Phosphatidyl-D-myo-inositol 4,5-bisphosphate <=> D-myo-Inositol 1,4,5-trisphosphate. 1-Phosphatidyl-D-myo-inositol 4,5-bisphosphate + H2O <=> D-myo-Inositol 1,4,5-trisphosphate + 1,2-Diacyl-sn-glycerol (R03435, EC 3.1.4.11). Catalysed by phosphatidylinositol phospholipase C, gamma-1: PLCG1 (102992700); phosphatidylinositol phospholipase C, delta: PLCD1 (102975151), PLCD4 (102978526), PLCD3 (102988490); phosphatidylinositol phospholipase C, beta: PLCB3 (102974165), PLCB1 (102983015), PLCB2 (102985636), PLCB4 (102995357); phosphatidylinositol phospholipase C, gamma-2: PLCG2 (102983230); phosphatidylinositol phospholipase C, epsilon: PLCE1 (102989081); phosphatidylinositol phospholipase C, zeta: PLCZ1 (102987010); phosphatidylinositol phospholipase C, eta: PLCH1 (102982409), PLCH2 (102989192).
(4) D-myo-Inositol 1,4,5-trisphosphate <=> 1D-myo-Inositol 1,3,4,5-tetrakisphosphate. ATP + D-myo-Inositol 1,4,5-trisphosphate <=> ADP + 1D-myo-Inositol 1,3,4,5-tetrakisphosphate (R03433, EC 2.7.1.127). Catalysed by 1D-myo-inositol-triphosphate 3-kinase: ITPKB (102973594), ITPKA (102975661), ITPKC (102979968).

Reaction sequence 52
(1) 1D-myo-Inositol 1,3,4,5-tetrakisphosphate <=> 1D-myo-Inositol 1,3,4-trisphosphate. 1D-myo-Inositol 1,3,4,5-tetrakisphosphate + H2O <=> 1D-myo-Inositol 1,3,4-trisphosphate + Orthophosphate (R03430, EC 3.1.3.56). Catalysed by inositol polyphosphate 5-phosphatase INPP5A: INPP5A (102996894); inositol polyphosphate 5-phosphatase INPP5J/K: INPP5K (102981168), INPP5J (102988800).
(2) 1D-myo-Inositol 1,3,4-trisphosphate <=> D-myo-Inositol 3,4-bisphosphate. 1D-myo-Inositol 1,3,4-trisphosphate + H2O <=> D-myo-Inositol 3,4-bisphosphate + Orthophosphate (R03427, EC 3.1.3.57). Catalysed by inositol polyphosphate 1-phosphatase: INPP1 (102982005).
(3) D-myo-Inositol 3,4-bisphosphate <=> 1D-myo-Inositol 3-phosphate. D-myo-Inositol 3,4-bisphosphate + H2O <=> 1D-myo-Inositol 3-phosphate + Orthophosphate (R04372, EC 3.1.3.66). Catalysed by inositol polyphosphate-4-phosphatase: INPP4A (102989180), INPP4B (102992579).
(4) 1D-myo-Inositol 3-phosphate <=> myo-Inositol. 1D-myo-Inositol 3-phosphate + H2O <=> myo-Inositol + Orthophosphate (R01187, EC 3.1.3.25). Catalysed by myo-inositol-1(or 4)-monophosphatase: IMPA1 (102974474), IMPA2 (102974493).

Reaction sequence 53
(1) [Protein]-L-serine <=> (Xyl)1 (Ser)1. UDP-D-xylose + [Protein]-L-serine <=> UDP + G00154 (R05925, EC 2.4.2.26). Catalysed by protein xylosyltransferase: XYLT2 (102981709), 102995802.
(2) (Xyl)1 (Ser)1 <=> (Gal)1 (Xyl)1 (Ser)1. UDP-D-galactose + G00154 <=> UDP + G00155 (R05926, EC 2.4.1.133). Catalysed by xylosylprotein 4-beta-galactosyltransferase: B4GALT7 (102979710).
(3) (Gal)1 (Xyl)1 (Ser)1 <=> (Gal)2 (Xyl)1 (Ser)1. UDP-D-galactose + G00155 <=> UDP + G00156 (R05927, EC 2.4.1.134). Catalysed by galactosylxylosylprotein 3-beta-galactosyltransferase: B3GALT6 (112065327).
(4) (Gal)2 (Xyl)1 (Ser)1 <=> (Gal)2 (GlcA)1 (Xyl)1 (Ser)1. UDP-D-glucuronate + G00156 <=> UDP + G00157 (R05928, EC 2.4.1.135). Catalysed by galactosylgalactosylxylosylprotein 3-beta-glucuronosyltransferase 3: B3GAT3 (102996092).

Reaction sequence 54
(1) L-Tryptophan <=> 5-Hydroxy-L-tryptophan. Tetrahydrobiopterin + L-Tryptophan + Oxygen <=> 5-Hydroxy-L-tryptophan + Dihydrobiopterin + H2O (R01814, EC 1.14.16.4). Catalysed by tryptophan 5-monooxygenase: TPH2 (102985446), TPH1 (102994832).
(2) 5-Hydroxy-L-tryptophan <=> Serotonin. 5-Hydroxy-L-tryptophan <=> Serotonin + CO2 (R02701, EC 4.1.1.28). Catalysed by aromatic-L-amino-acid/L-tryptophan decarboxylase: DDC.
(3) Serotonin <=> N-Acetylserotonin. Acetyl-CoA + Serotonin <=> CoA + N-Acetylserotonin (R02911, EC 2.3.1.87). Catalysed by arylalkylamine N-acetyltransferase: AANAT (102993089).
(4) N-Acetylserotonin <=> Melatonin. S-Adenosyl-L-methionine + N-Acetylserotonin <=> S-Adenosyl-L-homocysteine + Melatonin (R03130, EC 2.1.1.4). Catalysed by acetylserotonin O-methyltransferase: ASMT (102992951).

Reaction sequence 55 (genes listed for only part of it)
(1) L-Histidine <=> Urocanate. L-Histidine <=> Urocanate + Ammonia (R01168, EC 4.3.1.3). Catalysed by histidine ammonia-lyase: HAL (102978170).
(2) Urocanate <=> 4-Imidazolone-5-propanoate. 4-Imidazolone-5-propanoate <=> Urocanate + H2O (R02914, EC 4.2.1.49). Catalysed by urocanate hydratase: UROC1 (102975810).
(3) 4-Imidazolone-5-propanoate <=> N-Formimino-L-glutamate. 4-Imidazolone-5-propanoate + H2O <=> N-Formimino-L-glutamate (R02288, EC 3.5.2.7). Catalysed by imidazolonepropionase: AMDHD1 (102977880).
(4) N-Formimino-L-glutamate <=> N-Formyl-L-glutamate. Reaction R02286. No gene is listed for this step.
(5) N-Formyl-L-glutamate <=> L-Glutamate. Reaction R00525. No gene is listed for this step.
Alternative to steps 4-5: N-Formimino-L-glutamate <=> L-Glutamate. 5-Formiminotetrahydrofolate + L-Glutamate <=> Tetrahydrofolate + N-Formimino-L-glutamate (R02287, EC 2.1.2.5). Catalysed by glutamate formiminotransferase / formiminotetrahydrofolate cyclodeaminase: FTCD (102987638).

Reaction sequence 56
(1) Glycine + Lipoylprotein <=> [Protein]-S8-aminomethyldihydrolipoyllysine + CO2 (R03425, EC 1.4.4.2). Catalysed by glycine cleavage system P protein (glycine dehydrogenase): GLDC (102995086).
(2) [Protein]-S8-aminomethyldihydrolipoyllysine + Tetrahydrofolate <=> Dihydrolipoylprotein + 5,10-Methylenetetrahydrofolate + Ammonia (R04125, EC 2.1.2.10). Catalysed by glycine cleavage system T protein (aminomethyltransferase): AMT (102982047).
(3) Dihydrolipoylprotein <=> Lipoylprotein. Dihydrolipoylprotein + NAD+ <=> Lipoylprotein + NADH + H+ (R03815, EC 1.8.1.4). Catalysed by dihydrolipoyl dehydrogenase: DLD.
(4) From the substrate of step 2: Glycine + Tetrahydrofolate <=> Ammonia + 5,10-Methylenetetrahydrofolate. Glycine + Tetrahydrofolate + NAD+ <=> 5,10-Methylenetetrahydrofolate + Ammonia + CO2 + NADH + H+ (R01221, EC 1.4.1.27). Catalysed by glycine cleavage system P protein (glycine dehydrogenase): GLDC; dihydrolipoyl dehydrogenase: DLD; glycine cleavage system T protein (aminomethyltransferase): AMT; glycine cleavage system H protein: GCSH (102982015), 102987631, 102991479, 112062286, 112062707, 112062708, 112062732, 112063108, 112066001, 112066928, 112066947.

This pathway is Metabolic pathways - Physeter macrocephalus (sperm whale).
KEGG pathway pcad01100
